# Fatty acid metabolism - Nanorana parkeri (Xizang Plateau frog) (part 1 of 2)
KEGG pathway npr01212
Organism: Nanorana parkeri (Xizang Plateau frog) (Eukaryotes > Animals > Amphibians > Anura)
Derived from the reference map by orthology, which does not show that the pathway is active here.
Class: Pathway map

[Fatty acid biosynthesis, elongation (module M00083, complete in this genome)]
(1) Acetyl-[acyl-carrier protein] + Malonyl-[acyl-carrier protein] => Acetoacetyl-[acp]. Acetyl-[acyl-carrier protein] + Malonyl-[acyl-carrier protein] <=> Acetoacetyl-[acp] + CO2 + Acyl-carrier protein (R04355, EC 2.3.1.179, 2.3.1.85). Catalysed by fatty acid synthase, animal type: FASN (108791330); 3-oxoacyl-[acyl-carrier-protein] synthase II: OXSM (108798363).
(2) Acetoacetyl-[acp] => (3R)-3-Hydroxybutanoyl-[acyl-carrier protein]. (3R)-3-Hydroxybutanoyl-[acyl-carrier protein] + NADP+ <=> Acetoacetyl-[acp] + NADPH + H+ (R04533, EC 2.3.1.85, 1.1.1.-). Catalysed by fatty acid synthase, animal type: FASN; carbonyl reductase 4 / 3-oxoacyl-[acyl-carrier protein] reductase beta subunit: CBR4 (108789901).
(3) (3R)-3-Hydroxybutanoyl-[acyl-carrier protein] => But-2-enoyl-[acyl-carrier protein]. (3R)-3-Hydroxybutanoyl-[acyl-carrier protein] <=> But-2-enoyl-[acyl-carrier protein] + H2O (R04428, EC 2.3.1.85, 4.2.1.-). Catalysed by fatty acid synthase, animal type: FASN; 3-hydroxyacyl-thioester dehydratase, animal type: 108791848.
(4) But-2-enoyl-[acyl-carrier protein] => Butyryl-[acp]. Butyryl-[acp] + NADP+ <=> But-2-enoyl-[acyl-carrier protein] + NADPH + H+ (R04430, EC 2.3.1.85, 1.3.1.-). Catalysed by fatty acid synthase, animal type: FASN; mitochondrial enoyl-[acyl-carrier protein] reductase / trans-2-enoyl-CoA reductase: 108786893, MECR (108792955).
(5) Butyryl-[acp] + Malonyl-[acyl-carrier protein] => 3-Oxohexanoyl-[acp]. Butyryl-[acp] + Malonyl-[acyl-carrier protein] <=> 3-Oxohexanoyl-[acp] + CO2 + Acyl-carrier protein (R04952, EC 2.3.1.179, 2.3.1.85). Catalysed by fatty acid synthase, animal type: FASN; 3-oxoacyl-[acyl-carrier-protein] synthase II: OXSM.
(6) 3-Oxohexanoyl-[acp] => (3R)-3-Hydroxyhexanoyl-[acyl-carrier protein]. (3R)-3-Hydroxyhexanoyl-[acyl-carrier protein] + NADP+ <=> 3-Oxohexanoyl-[acp] + NADPH + H+ (R04953, EC 2.3.1.85, 1.1.1.-). Catalysed by fatty acid synthase, animal type: FASN; carbonyl reductase 4 / 3-oxoacyl-[acyl-carrier protein] reductase beta subunit: CBR4.
(7) (3R)-3-Hydroxyhexanoyl-[acyl-carrier protein] => trans-Hex-2-enoyl-[acp]. (3R)-3-Hydroxyhexanoyl-[acyl-carrier protein] <=> trans-Hex-2-enoyl-[acp] + H2O (R04954, EC 2.3.1.85, 4.2.1.-). Catalysed by fatty acid synthase, animal type: FASN; 3-hydroxyacyl-thioester dehydratase, animal type: 108791848.
(8) trans-Hex-2-enoyl-[acp] => Hexanoyl-[acp]. Hexanoyl-[acp] + NADP+ <=> trans-Hex-2-enoyl-[acp] + NADPH + H+ (R04956, EC 2.3.1.85, 1.3.1.-). Catalysed by fatty acid synthase, animal type: FASN; mitochondrial enoyl-[acyl-carrier protein] reductase / trans-2-enoyl-CoA reductase: 108786893, MECR.
(9) Hexanoyl-[acp] + Malonyl-[acyl-carrier protein] => 3-Oxooctanoyl-[acp]. Hexanoyl-[acp] + Malonyl-[acyl-carrier protein] <=> 3-Oxooctanoyl-[acp] + CO2 + Acyl-carrier protein (R04957, EC 2.3.1.179, 2.3.1.85). Catalysed by fatty acid synthase, animal type: FASN; 3-oxoacyl-[acyl-carrier-protein] synthase II: OXSM.
(10) 3-Oxooctanoyl-[acp] => (3R)-3-Hydroxyoctanoyl-[acyl-carrier protein]. (3R)-3-Hydroxyoctanoyl-[acyl-carrier protein] + NADP+ <=> 3-Oxooctanoyl-[acp] + NADPH + H+ (R04536, EC 2.3.1.85, 1.1.1.-). Catalysed by fatty acid synthase, animal type: FASN; carbonyl reductase 4 / 3-oxoacyl-[acyl-carrier protein] reductase beta subunit: CBR4.
(11) (3R)-3-Hydroxyoctanoyl-[acyl-carrier protein] => trans-Oct-2-enoyl-[acp]. (3R)-3-Hydroxyoctanoyl-[acyl-carrier protein] <=> trans-Oct-2-enoyl-[acp] + H2O (R04537, EC 2.3.1.85, 4.2.1.-). Catalysed by fatty acid synthase, animal type: FASN; 3-hydroxyacyl-thioester dehydratase, animal type: 108791848.
(12) trans-Oct-2-enoyl-[acp] => Octanoyl-[acp]. Octanoyl-[acp] + NADP+ <=> trans-Oct-2-enoyl-[acp] + NADPH + H+ (R04959, EC 2.3.1.85, 1.3.1.-). Catalysed by fatty acid synthase, animal type: FASN; mitochondrial enoyl-[acyl-carrier protein] reductase / trans-2-enoyl-CoA reductase: 108786893, MECR.
(13) Octanoyl-[acp] + Malonyl-[acyl-carrier protein] => 3-Oxodecanoyl-[acp]. Octanoyl-[acp] + Malonyl-[acyl-carrier protein] <=> 3-Oxodecanoyl-[acp] + CO2 + Acyl-carrier protein (R04960, EC 2.3.1.179, 2.3.1.85). Catalysed by fatty acid synthase, animal type: FASN; 3-oxoacyl-[acyl-carrier-protein] synthase II: OXSM.
(14) 3-Oxodecanoyl-[acp] => (3R)-3-Hydroxydecanoyl-[acyl-carrier protein]. (3R)-3-Hydroxydecanoyl-[acyl-carrier protein] + NADP+ <=> 3-Oxodecanoyl-[acp] + NADPH (R04534, EC 2.3.1.85, 1.1.1.-). Catalysed by fatty acid synthase, animal type: FASN; carbonyl reductase 4 / 3-oxoacyl-[acyl-carrier protein] reductase beta subunit: CBR4.
(15) (3R)-3-Hydroxydecanoyl-[acyl-carrier protein] => trans-Dec-2-enoyl-[acp]. (3R)-3-Hydroxydecanoyl-[acyl-carrier protein] <=> trans-Dec-2-enoyl-[acp] + H2O (R04535, EC 2.3.1.85, 4.2.1.-). Catalysed by fatty acid synthase, animal type: FASN; 3-hydroxyacyl-thioester dehydratase, animal type: 108791848.
(16) trans-Dec-2-enoyl-[acp] => Decanoyl-[acp]. Decanoyl-[acp] + NADP+ <=> trans-Dec-2-enoyl-[acp] + NADPH + H+ (R04962, EC 2.3.1.85, 1.3.1.-). Catalysed by fatty acid synthase, animal type: FASN; mitochondrial enoyl-[acyl-carrier protein] reductase / trans-2-enoyl-CoA reductase: 108786893, MECR.
(17) Decanoyl-[acp] + Malonyl-[acyl-carrier protein] => 3-Oxododecanoyl-[acp]. Decanoyl-[acp] + Malonyl-[acyl-carrier protein] <=> 3-Oxododecanoyl-[acp] + CO2 + Acyl-carrier protein (R04963, EC 2.3.1.179, 2.3.1.85). Catalysed by fatty acid synthase, animal type: FASN; 3-oxoacyl-[acyl-carrier-protein] synthase II: OXSM.
(18) 3-Oxododecanoyl-[acp] => (3R)-3-Hydroxydodecanoyl-[acyl-carrier protein]. (3R)-3-Hydroxydodecanoyl-[acyl-carrier protein] + NADP+ <=> 3-Oxododecanoyl-[acp] + NADPH + H+ (R04964, EC 2.3.1.85, 1.1.1.-). Catalysed by fatty acid synthase, animal type: FASN; carbonyl reductase 4 / 3-oxoacyl-[acyl-carrier protein] reductase beta subunit: CBR4.
(19) (3R)-3-Hydroxydodecanoyl-[acyl-carrier protein] => trans-Dodec-2-enoyl-[acp]. (3R)-3-Hydroxydodecanoyl-[acyl-carrier protein] <=> trans-Dodec-2-enoyl-[acp] + H2O (R04965, EC 2.3.1.85, 4.2.1.-). Catalysed by fatty acid synthase, animal type: FASN; 3-hydroxyacyl-thioester dehydratase, animal type: 108791848.
(20) trans-Dodec-2-enoyl-[acp] => Dodecanoyl-[acyl-carrier protein]. Dodecanoyl-[acyl-carrier protein] + NADP+ <=> trans-Dodec-2-enoyl-[acp] + NADPH + H+ (R04725, EC 2.3.1.85, 1.3.1.-). Catalysed by fatty acid synthase, animal type: FASN; mitochondrial enoyl-[acyl-carrier protein] reductase / trans-2-enoyl-CoA reductase: 108786893, MECR.
(21) Dodecanoyl-[acyl-carrier protein] + Malonyl-[acyl-carrier protein] => 3-Oxotetradecanoyl-[acp]. Dodecanoyl-[acyl-carrier protein] + Malonyl-[acyl-carrier protein] <=> 3-Oxotetradecanoyl-[acp] + CO2 + Acyl-carrier protein (R04726, EC 2.3.1.179, 2.3.1.85). Catalysed by fatty acid synthase, animal type: FASN; 3-oxoacyl-[acyl-carrier-protein] synthase II: OXSM.
(22) 3-Oxotetradecanoyl-[acp] => (3R)-3-Hydroxytetradecanoyl-[acyl-carrier protein]. (3R)-3-Hydroxytetradecanoyl-[acyl-carrier protein] + NADP+ <=> 3-Oxotetradecanoyl-[acp] + NADPH + H+ (R04566, EC 2.3.1.85, 1.1.1.-). Catalysed by fatty acid synthase, animal type: FASN; carbonyl reductase 4 / 3-oxoacyl-[acyl-carrier protein] reductase beta subunit: CBR4.
(23) (3R)-3-Hydroxytetradecanoyl-[acyl-carrier protein] => trans-Tetradec-2-enoyl-[acp]. (3R)-3-Hydroxytetradecanoyl-[acyl-carrier protein] <=> trans-Tetradec-2-enoyl-[acp] + H2O (R04568, EC 2.3.1.85, 4.2.1.-). Catalysed by fatty acid synthase, animal type: FASN; 3-hydroxyacyl-thioester dehydratase, animal type: 108791848.
(24) trans-Tetradec-2-enoyl-[acp] => Tetradecanoyl-[acp]. Tetradecanoyl-[acp] + NADP+ <=> trans-Tetradec-2-enoyl-[acp] + NADPH + H+ (R04967, EC 2.3.1.85, 1.3.1.-). Catalysed by fatty acid synthase, animal type: FASN; mitochondrial enoyl-[acyl-carrier protein] reductase / trans-2-enoyl-CoA reductase: 108786893, MECR.
(25) Tetradecanoyl-[acp] + Malonyl-[acyl-carrier protein] => 3-Oxohexadecanoyl-[acp]. Tetradecanoyl-[acp] + Malonyl-[acyl-carrier protein] <=> 3-Oxohexadecanoyl-[acp] + CO2 + Acyl-carrier protein (R04968, EC 2.3.1.179, 2.3.1.85). Catalysed by fatty acid synthase, animal type: FASN; 3-oxoacyl-[acyl-carrier-protein] synthase II: OXSM.
(26) 3-Oxohexadecanoyl-[acp] => (3R)-3-Hydroxypalmitoyl-[acyl-carrier protein]. (3R)-3-Hydroxypalmitoyl-[acyl-carrier protein] + NADP+ <=> 3-Oxohexadecanoyl-[acp] + NADPH + H+ (R04543, EC 2.3.1.85, 1.1.1.-). Catalysed by fatty acid synthase, animal type: FASN; carbonyl reductase 4 / 3-oxoacyl-[acyl-carrier protein] reductase beta subunit: CBR4.
(27) (3R)-3-Hydroxypalmitoyl-[acyl-carrier protein] => trans-Hexadec-2-enoyl-[acp]. (3R)-3-Hydroxypalmitoyl-[acyl-carrier protein] <=> trans-Hexadec-2-enoyl-[acp] + H2O (R04544, EC 2.3.1.85, 4.2.1.-). Catalysed by fatty acid synthase, animal type: FASN; 3-hydroxyacyl-thioester dehydratase, animal type: 108791848.
(28) trans-Hexadec-2-enoyl-[acp] => Hexadecanoyl-[acp]. Hexadecanoyl-[acp] + NADP+ <=> trans-Hexadec-2-enoyl-[acp] + NADPH + H+ (R04970, EC 2.3.1.85, 1.3.1.-). Catalysed by fatty acid synthase, animal type: FASN; mitochondrial enoyl-[acyl-carrier protein] reductase / trans-2-enoyl-CoA reductase: 108786893, MECR.

[beta-Oxidation (module M00087, complete in this genome)]
(1) Palmitoyl-CoA => trans-Hexadec-2-enoyl-CoA. Palmitoyl-CoA + FAD <=> trans-Hexadec-2-enoyl-CoA + FADH2 (R01279, EC 1.3.3.6, 1.3.8.7, 1.3.8.8). Catalysed by acyl-CoA oxidase: ACOX3 (108785824), ACOX1 (108800482); acyl-CoA dehydrogenase: ACADM (108804935); long-chain-acyl-CoA dehydrogenase: ACADL (108794423).
(2) trans-Hexadec-2-enoyl-CoA <=> (S)-3-Hydroxyhexadecanoyl-CoA. (S)-3-Hydroxyhexadecanoyl-CoA <=> trans-Hexadec-2-enoyl-CoA + H2O (R04738, EC 4.2.1.17). Catalysed by enoyl-CoA hydratase: ECHS1 (108793157); enoyl-CoA hydratase / 3-hydroxyacyl-CoA dehydrogenase / 3,2-trans-enoyl-CoA isomerase: EHHADH (108795601); enoyl-CoA hydratase / long-chain 3-hydroxyacyl-CoA dehydrogenase: HADHA (108803249).
(3) (S)-3-Hydroxyhexadecanoyl-CoA <=> 3-Oxopalmitoyl-CoA. (S)-3-Hydroxyhexadecanoyl-CoA + NAD+ <=> 3-Oxopalmitoyl-CoA + NADH + H+ (R04737, EC 1.1.1.211, 1.1.1.35). Catalysed by 3-hydroxyacyl-CoA dehydrogenase: HADH (108785417); enoyl-CoA hydratase / 3-hydroxyacyl-CoA dehydrogenase / 3,2-trans-enoyl-CoA isomerase: EHHADH; enoyl-CoA hydratase / long-chain 3-hydroxyacyl-CoA dehydrogenase: HADHA.
(4) 3-Oxopalmitoyl-CoA <=> Tetradecanoyl-CoA + Acetyl-CoA. Tetradecanoyl-CoA + Acetyl-CoA <=> CoA + 3-Oxopalmitoyl-CoA (R03991, EC 2.3.1.16). Catalysed by acetyl-CoA acyltransferase 2: ACAA2 (108790694); acetyl-CoA acyltransferase: HADHB (108802535); acetyl-CoA acyltransferase 1: ACAA1 (108797614).
(5) Tetradecanoyl-CoA => trans-Tetradec-2-enoyl-CoA. Tetradecanoyl-CoA + FAD <=> trans-Tetradec-2-enoyl-CoA + FADH2 (R03990, EC 1.3.3.6, 1.3.8.7, 1.3.8.8). Catalysed by acyl-CoA oxidase: ACOX3, ACOX1; acyl-CoA dehydrogenase: ACADM; long-chain-acyl-CoA dehydrogenase: ACADL.
(6) trans-Tetradec-2-enoyl-CoA <=> (S)-3-Hydroxytetradecanoyl-CoA. (S)-3-Hydroxytetradecanoyl-CoA <=> trans-Tetradec-2-enoyl-CoA + H2O (R04740, EC 4.2.1.17). Catalysed by enoyl-CoA hydratase: ECHS1; enoyl-CoA hydratase / 3-hydroxyacyl-CoA dehydrogenase / 3,2-trans-enoyl-CoA isomerase: EHHADH; enoyl-CoA hydratase / long-chain 3-hydroxyacyl-CoA dehydrogenase: HADHA.
(7) (S)-3-Hydroxytetradecanoyl-CoA <=> 3-Oxotetradecanoyl-CoA. (S)-3-Hydroxytetradecanoyl-CoA + NAD+ <=> 3-Oxotetradecanoyl-CoA + NADH (R04739, EC 1.1.1.211, 1.1.1.35). Catalysed by 3-hydroxyacyl-CoA dehydrogenase: HADH; enoyl-CoA hydratase / 3-hydroxyacyl-CoA dehydrogenase / 3,2-trans-enoyl-CoA isomerase: EHHADH; enoyl-CoA hydratase / long-chain 3-hydroxyacyl-CoA dehydrogenase: HADHA.
(8) 3-Oxotetradecanoyl-CoA <=> Lauroyl-CoA + Acetyl-CoA. Lauroyl-CoA + Acetyl-CoA <=> CoA + 3-Oxotetradecanoyl-CoA (R03858, EC 2.3.1.16). Catalysed by acetyl-CoA acyltransferase 2: ACAA2; acetyl-CoA acyltransferase: HADHB; acetyl-CoA acyltransferase 1: ACAA1.
(9) Lauroyl-CoA => 2-trans-Dodecenoyl-CoA. Lauroyl-CoA + FAD <=> 2-trans-Dodecenoyl-CoA + FADH2 (R03857, EC 1.3.3.6, 1.3.8.7, 1.3.8.8). Catalysed by acyl-CoA oxidase: ACOX3, ACOX1; acyl-CoA dehydrogenase: ACADM; long-chain-acyl-CoA dehydrogenase: ACADL.
(10) 2-trans-Dodecenoyl-CoA <=> (S)-3-Hydroxydodecanoyl-CoA. (S)-3-Hydroxydodecanoyl-CoA <=> 2-trans-Dodecenoyl-CoA + H2O (R04170, EC 4.2.1.17). Catalysed by enoyl-CoA hydratase: ECHS1; enoyl-CoA hydratase / 3-hydroxyacyl-CoA dehydrogenase / 3,2-trans-enoyl-CoA isomerase: EHHADH; enoyl-CoA hydratase / long-chain 3-hydroxyacyl-CoA dehydrogenase: HADHA.
(11) (S)-3-Hydroxydodecanoyl-CoA <=> 3-Oxododecanoyl-CoA. (S)-3-Hydroxydodecanoyl-CoA + NAD+ <=> 3-Oxododecanoyl-CoA + NADH + H+ (R04741, EC 1.1.1.211, 1.1.1.35). Catalysed by 3-hydroxyacyl-CoA dehydrogenase: HADH; enoyl-CoA hydratase / 3-hydroxyacyl-CoA dehydrogenase / 3,2-trans-enoyl-CoA isomerase: EHHADH; enoyl-CoA hydratase / long-chain 3-hydroxyacyl-CoA dehydrogenase: HADHA.
(12) 3-Oxododecanoyl-CoA <=> Decanoyl-CoA + Acetyl-CoA. Decanoyl-CoA + Acetyl-CoA <=> CoA + 3-Oxododecanoyl-CoA (R04742, EC 2.3.1.16). Catalysed by acetyl-CoA acyltransferase 2: ACAA2; acetyl-CoA acyltransferase: HADHB; acetyl-CoA acyltransferase 1: ACAA1.
(13) Decanoyl-CoA => trans-Dec-2-enoyl-CoA. Decanoyl-CoA + FAD <=> trans-Dec-2-enoyl-CoA + FADH2 (R04754, EC 1.3.3.6, 1.3.8.7, 1.3.8.8). Catalysed by acyl-CoA oxidase: ACOX3, ACOX1; acyl-CoA dehydrogenase: ACADM; long-chain-acyl-CoA dehydrogenase: ACADL.
(14) trans-Dec-2-enoyl-CoA <=> (S)-Hydroxydecanoyl-CoA. (S)-Hydroxydecanoyl-CoA <=> trans-Dec-2-enoyl-CoA + H2O (R04744, EC 4.2.1.17). Catalysed by enoyl-CoA hydratase: ECHS1; enoyl-CoA hydratase / 3-hydroxyacyl-CoA dehydrogenase / 3,2-trans-enoyl-CoA isomerase: EHHADH; enoyl-CoA hydratase / long-chain 3-hydroxyacyl-CoA dehydrogenase: HADHA.
(15) (S)-Hydroxydecanoyl-CoA <=> 3-Oxodecanoyl-CoA. (S)-Hydroxydecanoyl-CoA + NAD+ <=> 3-Oxodecanoyl-CoA + NADH + H+ (R04743, EC 1.1.1.211, 1.1.1.35). Catalysed by 3-hydroxyacyl-CoA dehydrogenase: HADH; enoyl-CoA hydratase / 3-hydroxyacyl-CoA dehydrogenase / 3,2-trans-enoyl-CoA isomerase: EHHADH; enoyl-CoA hydratase / long-chain 3-hydroxyacyl-CoA dehydrogenase: HADHA.
(16) 3-Oxodecanoyl-CoA <=> Octanoyl-CoA + Acetyl-CoA. Octanoyl-CoA + Acetyl-CoA <=> CoA + 3-Oxodecanoyl-CoA (R03778, EC 2.3.1.16). Catalysed by acetyl-CoA acyltransferase 2: ACAA2; acetyl-CoA acyltransferase: HADHB; acetyl-CoA acyltransferase 1: ACAA1.
(17) Octanoyl-CoA => trans-Oct-2-enoyl-CoA. Octanoyl-CoA + FAD <=> trans-Oct-2-enoyl-CoA + FADH2 (R03777, EC 1.3.3.6, 1.3.8.7, 1.3.8.8). Catalysed by acyl-CoA oxidase: ACOX3, ACOX1; acyl-CoA dehydrogenase: ACADM; long-chain-acyl-CoA dehydrogenase: ACADL.
(18) trans-Oct-2-enoyl-CoA <=> (S)-3-Hydroxyoctanoyl-CoA. (S)-3-Hydroxyoctanoyl-CoA <=> trans-Oct-2-enoyl-CoA + H2O (R04746, EC 4.2.1.17). Catalysed by enoyl-CoA hydratase: ECHS1; enoyl-CoA hydratase / 3-hydroxyacyl-CoA dehydrogenase / 3,2-trans-enoyl-CoA isomerase: EHHADH; enoyl-CoA hydratase / long-chain 3-hydroxyacyl-CoA dehydrogenase: HADHA.
(19) (S)-3-Hydroxyoctanoyl-CoA <=> 3-Oxooctanoyl-CoA. (S)-3-Hydroxyoctanoyl-CoA + NAD+ <=> 3-Oxooctanoyl-CoA + NADH + H+ (R04745, EC 1.1.1.211, 1.1.1.35). Catalysed by 3-hydroxyacyl-CoA dehydrogenase: HADH; enoyl-CoA hydratase / 3-hydroxyacyl-CoA dehydrogenase / 3,2-trans-enoyl-CoA isomerase: EHHADH; enoyl-CoA hydratase / long-chain 3-hydroxyacyl-CoA dehydrogenase: HADHA.
(20) 3-Oxooctanoyl-CoA <=> Hexanoyl-CoA + Acetyl-CoA. Hexanoyl-CoA + Acetyl-CoA <=> CoA + 3-Oxooctanoyl-CoA (R04747, EC 2.3.1.16). Catalysed by acetyl-CoA acyltransferase 2: ACAA2; acetyl-CoA acyltransferase: HADHB; acetyl-CoA acyltransferase 1: ACAA1.
(21) Hexanoyl-CoA => trans-Hex-2-enoyl-CoA. Hexanoyl-CoA + FAD <=> trans-Hex-2-enoyl-CoA + FADH2 (R04751, EC 1.3.3.6, 1.3.8.1, 1.3.8.5, 1.3.8.7, 1.3.8.8). Catalysed by acyl-CoA oxidase: ACOX3, ACOX1; butyryl-CoA dehydrogenase: ACADS (108787757); acyl-CoA dehydrogenase: ACADM; long-chain-acyl-CoA dehydrogenase: ACADL; short-chain 2-methylacyl-CoA dehydrogenase: ACADSB (108784780).
(22) trans-Hex-2-enoyl-CoA <=> (S)-Hydroxyhexanoyl-CoA. (S)-Hydroxyhexanoyl-CoA <=> trans-Hex-2-enoyl-CoA + H2O (R04749, EC 4.2.1.17). Catalysed by enoyl-CoA hydratase: ECHS1; enoyl-CoA hydratase / 3-hydroxyacyl-CoA dehydrogenase / 3,2-trans-enoyl-CoA isomerase: EHHADH; enoyl-CoA hydratase / long-chain 3-hydroxyacyl-CoA dehydrogenase: HADHA.
(23) (S)-Hydroxyhexanoyl-CoA <=> 3-Oxohexanoyl-CoA. (S)-Hydroxyhexanoyl-CoA + NAD+ <=> 3-Oxohexanoyl-CoA + NADH + H+ (R04748, EC 1.1.1.211, 1.1.1.35). Catalysed by 3-hydroxyacyl-CoA dehydrogenase: HADH; enoyl-CoA hydratase / 3-hydroxyacyl-CoA dehydrogenase / 3,2-trans-enoyl-CoA isomerase: EHHADH; enoyl-CoA hydratase / long-chain 3-hydroxyacyl-CoA dehydrogenase: HADHA.
(24) 3-Oxohexanoyl-CoA <=> Butanoyl-CoA + Acetyl-CoA. Acetyl-CoA + Butanoyl-CoA <=> CoA + 3-Oxohexanoyl-CoA (R01177, EC 2.3.1.16, 2.3.1.9). Catalysed by acetyl-CoA C-acetyltransferase: ACAT1 (108786849), ACAT2 (108794550); acetyl-CoA acyltransferase 2: ACAA2; acetyl-CoA acyltransferase: HADHB; acetyl-CoA acyltransferase 1: ACAA1.
